One subsystem of ecoli_k12-draft (kshitijtandon/fisabio-gapseq-workshop), a genome-scale metabolic model of an organism or community that the file does not name: 3 reactions and 1 gene.

reaction | equation | compartment | EC | gene rule | PMID
rxn03721 | H2O + DNTP <=> H+ + PNP + DETP | cytosol | 3.1.8.1 | NP_418289.1 | -
rxn03837 | H2O + Paraoxon <=> H+ + PNP + Diethylphosphoric acid | cytosol | 3.1.8.1 | NP_418289.1 | -
rxn11584 | H2O + Aryl dialkyl phosphate <=> H+ + Phenol + Dialkyl phosphate | cytosol | 3.1.8.1 | NP_418289.1 | -

Subsystem: paraoxon degradation